AGORA2 Pseudomonas aeruginosa DQ8: Phenylalanine metabolism
Organism: Pseudomonas aeruginosa DQ8
21 reactions and 40 genes.
Reactions are grouped by the subsystem they have in other AGORA2 strains.

reaction | equation | compartment | EC | gene rule | PMID
AROH: L-Arogenate hydro-lyase | L-Arogenate + H+ -> CO2 + H2O + L-phenylalanine | cytoplasm | 4.2.1.51 | 1211113.3.5170_13_12.peg | -
PHE4MO: L-Phenylalanine,tetrahydrobiopterin:oxygen oxidoreductase | O2 + L-phenylalanine + 5,6,7,8-tetrahydrobiopterin -> 6,7-dihydrobiopterin + H2O + L-tyrosine | cytoplasm | 1.14.16.1 | WP_003105977.1 or B350_RS0118870 | -
PHETA1: Phenylalanine Transaminase | 2-Oxoglutarate + L-phenylalanine <-> L-glutamate + keto-phenylpyruvate | cytoplasm | 2.6.1.1, 2.6.1.42, 2.6.1.5, 2.6.1.57, 2.6.1.58, 2.6.1.9 | 1211113.3.1160_19.peg or 1211113.3.1598_21.peg or 1211113.3.1663_21.peg or 1211113.3.2736_21.peg or 1211113.3.3638_21_16.peg or 1211113.3.3638_21_16.peg or 1211113.3.3969_20.peg or 1211113.3.4720_21.peg or 1211113.3.4853_21.peg or 1211113.3.6091_21.peg or 1211113.3.6156_17.peg or 1211113.3.6180_16.peg | -
PPOR: Phenylpyruvate:Oxygen Oxidoreductase (Hydroxylating, Decarboxylating) | O2 + keto-phenylpyruvate -> 2-Hydroxyphenylacetate + CO2 | cytoplasm | 1.13.11.27 | B350_RS0130725 or WP_003106569.1 or B350_RS0118835 or WP_003106569.1 or B350_RS0130725 or B350_RS0118835 | -
PHETHPTOX2: L-Phenylalanine, Tetrahydrobiopterin:Oxygen Oxidoreductase (4-Hydroxylating) | O2 + L-phenylalanine + 5,6,7,8-tetrahydrobiopterin -> 4a-hydroxytetrahydrobiopterin + L-tyrosine | cytoplasm | - | B350_RS0118870 or WP_003105977.1 | -
PHYCBOXL: L-Phenylalanine Carboxy-Lyase | H+ + L-phenylalanine -> CO2 + 2-phenylethanamine | cytoplasm | 4.1.1.28, 4.1.1.53 | B350_RS0129025 or WP_016263164.1 | -
PhAL: L-Phenylalanine ammonia-lyase | L-phenylalanine <-> trans-Cinnamate + Ammonium | cytoplasm | - | B350_RS0115020 or WP_003114461.1 or B350_RS0114995 | -
DDPA: 3-deoxy-D-arabino-heptulosonate 7-phosphate synthetase | D-Erythrose 4-phosphate + H2O + Phosphoenolpyruvate -> 2-Dehydro-3-deoxy-D-arabino-heptonate 7-phosphate + phosphate | cytoplasm | 4.1.2.15 | B350_RS0133030 and (B350_RS0105725 or B350_RS0123915) and unknown gene | -
DHQS: 3-dehydroquinate synthase | 2-Dehydro-3-deoxy-D-arabino-heptonate 7-phosphate -> 3-Dehydroquinate + phosphate | cytoplasm | 4.2.3.4 | B350_RS0104375 or WP_003114574.1 | -
DHQTi: 3-dehydroquinate dehydratase, irreversible | 3-Dehydroquinate -> 3-Dehydroshikimate + H2O | cytoplasm | 4.2.1.10 | B350_RS0130710 or B350_RS0127030 | -
SHK3Dr: shikimate dehydrogenase | 3-Dehydroshikimate + H+ + NADPH <-> NADP+ + Shikimate | cytoplasm | 1.1.1.25 | B350_RS0117565 or B350_RS0130715 or WP_003112680.1 or WP_003111201.1 | -
SHKK: shikimate kinase | ATP + Shikimate -> ADP + H+ + Shikimate 5-phosphate | cytoplasm | 2.7.1.71 | 1211113.3.859_1.peg | -
PSCVT: 3-phosphoshikimate 1-carboxyvinyltransferase | Phosphoenolpyruvate + Shikimate 5-phosphate <-> 5-O-(1-Carboxyvinyl)-3-phosphoshikimate + phosphate | cytoplasm | 2.5.1.19 | 1211113.3.6157_23_6.peg | -
CHORS: chorismate synthase | 5-O-(1-Carboxyvinyl)-3-phosphoshikimate -> chorismate + phosphate | cytoplasm | 4.2.3.5 | 1211113.3.4541_9.peg | -
CHORM: chorismate mutase | chorismate -> Prephenate | cytoplasm | 5.4.99.5 | 1211113.3.6155_10_13.peg | -
LARGNAT: L-arogenate:2-oxoglutarate aminotransferase | L-Arogenate + Oxaloacetate <-> L-aspartate + Prephenate | cytoplasm | 2.6.1.57 | 1211113.3.1160_19.peg or 1211113.3.1598_21.peg or 1211113.3.1663_21.peg or 1211113.3.2736_21.peg or 1211113.3.3638_21_16.peg or 1211113.3.3638_21_16.peg or 1211113.3.3969_20.peg or 1211113.3.4720_21.peg or 1211113.3.4853_21.peg or 1211113.3.6091_21.peg or 1211113.3.6156_17.peg or 1211113.3.6180_16.peg | -
PPNDH: prephenate dehydratase | H+ + Prephenate -> CO2 + H2O + keto-phenylpyruvate | cytoplasm | 4.2.1.51 | 1211113.3.5170_13_12.peg or 1211113.3.6155_10_13.peg | -
DHLPHEOR: 3,4-dihydroxy-L-phenylalanine:oxygen oxidoreductase (deaminating) | 2 L-dopa <-> 2 3-(4-hydroxyphenyl)pyruvate + 2 Ammonium | cytoplasm | - | WP_031633380.1 | -
HKNDDH: 2-hydroxy-6-ketonona-2,4-dienedioic acid hydrolase | H2O + 2-Hydroxy-6-oxonona-2,4-diene-1,9-dioate -> H+ + 2-Oxopent-4-enoate + Succinate | cytoplasm | 3.7.1.- | B350_RS0101385 | -
HKNTDH: 2-hydroxy-6-ketononotrienedioate hydrolase | H2O + 2-hydroxy-6-ketononatrienedioate -> Fumarate + H+ + 2-Oxopent-4-enoate | cytoplasm | 3.7.1.14 | B350_RS0101385 | -
r0545: Phenylacetaldehyde:NAD+ Oxidoreductase Phenylalanine Metabolism Styrene Degradation | H2O + NAD+ + phenylacetaldehyde -> 2 H+ + NADH + phenylacetate | cytoplasm | 1.2.1.5 | B350_RS0129805 | -

Genes: 1211113.3.5170_13_12.peg, 1211113.3.6155_10_13.peg, 1211113.3.4541_9.peg, B350_RS0133030, B350_RS0105725, B350_RS0123915, WP_031633380.1, B350_RS0104375, WP_003114574.1, B350_RS0130710, B350_RS0127030, B350_RS0101385, 1211113.3.1160_19.peg, 1211113.3.1598_21.peg, 1211113.3.1663_21.peg, 1211113.3.2736_21.peg, 1211113.3.3638_21_16.peg, 1211113.3.3969_20.peg, 1211113.3.4720_21.peg, 1211113.3.4853_21.peg, 1211113.3.6091_21.peg, 1211113.3.6156_17.peg, 1211113.3.6180_16.peg, WP_003105977.1, B350_RS0118870, B350_RS0129025, WP_016263164.1, B350_RS0130725, WP_003106569.1, B350_RS0118835, 1211113.3.6157_23_6.peg, B350_RS0115020, WP_003114461.1, B350_RS0114995, B350_RS0117565, B350_RS0130715, WP_003112680.1, WP_003111201.1, 1211113.3.859_1.peg, B350_RS0129805